Metabolic pathways - Pseudomonas soli (part 1 of 5)
KEGG pathway pmos01100
Organism: Pseudomonas soli (Prokaryotes > Bacteria > other Gammaproteobacteria > Pseudomonas)
Derived from the reference map by orthology, which does not show that the pathway is active here.
Only part of this genome's gene assignments is listed here.
Class: Pathway map

beta-Oxidation (module M00087, complete in this genome)
(1) Palmitoyl-CoA <=> trans-Hexadec-2-enoyl-CoA. Palmitoyl-CoA + FAD <=> trans-Hexadec-2-enoyl-CoA + FADH2 (R01279, EC 1.3.99.-). Catalysed by acyl-CoA dehydrogenase: fadE (O165_003580).
(2) trans-Hexadec-2-enoyl-CoA <=> (S)-3-Hydroxyhexadecanoyl-CoA. (S)-3-Hydroxyhexadecanoyl-CoA <=> trans-Hexadec-2-enoyl-CoA + H2O (R04738, EC 4.2.1.17). Catalysed by enoyl-CoA hydratase: O165_009560, O165_009855, O165_014285, O165_024265; 3-hydroxyacyl-CoA dehydrogenase / enoyl-CoA hydratase / 3-hydroxybutyryl-CoA epimerase / enoyl-CoA isomerase: fadB (O165_004555).
(3) (S)-3-Hydroxyhexadecanoyl-CoA <=> 3-Oxopalmitoyl-CoA. (S)-3-Hydroxyhexadecanoyl-CoA + NAD+ <=> 3-Oxopalmitoyl-CoA + NADH + H+ (R04737, EC 1.1.1.35). Catalysed by 3-hydroxyacyl-CoA dehydrogenase / enoyl-CoA hydratase / 3-hydroxybutyryl-CoA epimerase / enoyl-CoA isomerase: fadB.
(4) 3-Oxopalmitoyl-CoA <=> Tetradecanoyl-CoA + Acetyl-CoA. Tetradecanoyl-CoA + Acetyl-CoA <=> CoA + 3-Oxopalmitoyl-CoA (R03991, EC 2.3.1.16). Catalysed by acetyl-CoA acyltransferase: fadA (O165_004560).
(5) Tetradecanoyl-CoA <=> trans-Tetradec-2-enoyl-CoA. Tetradecanoyl-CoA + FAD <=> trans-Tetradec-2-enoyl-CoA + FADH2 (R03990, EC 1.3.99.-). Catalysed by acyl-CoA dehydrogenase: fadE.
(6) trans-Tetradec-2-enoyl-CoA <=> (S)-3-Hydroxytetradecanoyl-CoA. (S)-3-Hydroxytetradecanoyl-CoA <=> trans-Tetradec-2-enoyl-CoA + H2O (R04740, EC 4.2.1.17). Catalysed by enoyl-CoA hydratase: O165_009560, O165_009855, O165_014285, O165_024265; 3-hydroxyacyl-CoA dehydrogenase / enoyl-CoA hydratase / 3-hydroxybutyryl-CoA epimerase / enoyl-CoA isomerase: fadB.
(7) (S)-3-Hydroxytetradecanoyl-CoA <=> 3-Oxotetradecanoyl-CoA. (S)-3-Hydroxytetradecanoyl-CoA + NAD+ <=> 3-Oxotetradecanoyl-CoA + NADH (R04739, EC 1.1.1.35). Catalysed by 3-hydroxyacyl-CoA dehydrogenase / enoyl-CoA hydratase / 3-hydroxybutyryl-CoA epimerase / enoyl-CoA isomerase: fadB.
(8) 3-Oxotetradecanoyl-CoA <=> Lauroyl-CoA + Acetyl-CoA. Lauroyl-CoA + Acetyl-CoA <=> CoA + 3-Oxotetradecanoyl-CoA (R03858, EC 2.3.1.16). Catalysed by acetyl-CoA acyltransferase: fadA.
(9) Lauroyl-CoA <=> 2-trans-Dodecenoyl-CoA. Lauroyl-CoA + FAD <=> 2-trans-Dodecenoyl-CoA + FADH2 (R03857, EC 1.3.99.-). Catalysed by acyl-CoA dehydrogenase: fadE.
(10) 2-trans-Dodecenoyl-CoA <=> (S)-3-Hydroxydodecanoyl-CoA. (S)-3-Hydroxydodecanoyl-CoA <=> 2-trans-Dodecenoyl-CoA + H2O (R04170, EC 4.2.1.17). Catalysed by enoyl-CoA hydratase: O165_009560, O165_009855, O165_014285, O165_024265; 3-hydroxyacyl-CoA dehydrogenase / enoyl-CoA hydratase / 3-hydroxybutyryl-CoA epimerase / enoyl-CoA isomerase: fadB.
(11) (S)-3-Hydroxydodecanoyl-CoA <=> 3-Oxododecanoyl-CoA. (S)-3-Hydroxydodecanoyl-CoA + NAD+ <=> 3-Oxododecanoyl-CoA + NADH + H+ (R04741, EC 1.1.1.35). Catalysed by 3-hydroxyacyl-CoA dehydrogenase / enoyl-CoA hydratase / 3-hydroxybutyryl-CoA epimerase / enoyl-CoA isomerase: fadB.
(12) 3-Oxododecanoyl-CoA <=> Decanoyl-CoA + Acetyl-CoA. Decanoyl-CoA + Acetyl-CoA <=> CoA + 3-Oxododecanoyl-CoA (R04742, EC 2.3.1.16). Catalysed by acetyl-CoA acyltransferase: fadA.
(13) Decanoyl-CoA <=> trans-Dec-2-enoyl-CoA. Decanoyl-CoA + FAD <=> trans-Dec-2-enoyl-CoA + FADH2 (R04754, EC 1.3.99.-). Catalysed by acyl-CoA dehydrogenase: fadE.
(14) trans-Dec-2-enoyl-CoA <=> (S)-Hydroxydecanoyl-CoA. (S)-Hydroxydecanoyl-CoA <=> trans-Dec-2-enoyl-CoA + H2O (R04744, EC 4.2.1.17). Catalysed by enoyl-CoA hydratase: O165_009560, O165_009855, O165_014285, O165_024265; 3-hydroxyacyl-CoA dehydrogenase / enoyl-CoA hydratase / 3-hydroxybutyryl-CoA epimerase / enoyl-CoA isomerase: fadB.
(15) (S)-Hydroxydecanoyl-CoA <=> 3-Oxodecanoyl-CoA. Reaction R04743.
(16) 3-Oxodecanoyl-CoA <=> Octanoyl-CoA + Acetyl-CoA. Octanoyl-CoA + Acetyl-CoA <=> CoA + 3-Oxodecanoyl-CoA (R03778, EC 2.3.1.16). Catalysed by acetyl-CoA acyltransferase: fadA.
(17) Octanoyl-CoA <=> trans-Oct-2-enoyl-CoA. Octanoyl-CoA + FAD <=> trans-Oct-2-enoyl-CoA + FADH2 (R03777, EC 1.3.99.-). Catalysed by acyl-CoA dehydrogenase: fadE.
(18) trans-Oct-2-enoyl-CoA <=> (S)-3-Hydroxyoctanoyl-CoA. (S)-3-Hydroxyoctanoyl-CoA <=> trans-Oct-2-enoyl-CoA + H2O (R04746, EC 4.2.1.17). Catalysed by enoyl-CoA hydratase: O165_009560, O165_009855, O165_014285, O165_024265; 3-hydroxyacyl-CoA dehydrogenase / enoyl-CoA hydratase / 3-hydroxybutyryl-CoA epimerase / enoyl-CoA isomerase: fadB.
(19) (S)-3-Hydroxyoctanoyl-CoA <=> 3-Oxooctanoyl-CoA. (S)-3-Hydroxyoctanoyl-CoA + NAD+ <=> 3-Oxooctanoyl-CoA + NADH + H+ (R04745, EC 1.1.1.35). Catalysed by 3-hydroxyacyl-CoA dehydrogenase / enoyl-CoA hydratase / 3-hydroxybutyryl-CoA epimerase / enoyl-CoA isomerase: fadB.
(20) 3-Oxooctanoyl-CoA <=> Hexanoyl-CoA + Acetyl-CoA. Hexanoyl-CoA + Acetyl-CoA <=> CoA + 3-Oxooctanoyl-CoA (R04747, EC 2.3.1.16). Catalysed by acetyl-CoA acyltransferase: fadA.
(21) Hexanoyl-CoA <=> trans-Hex-2-enoyl-CoA. Hexanoyl-CoA + FAD <=> trans-Hex-2-enoyl-CoA + FADH2 (R04751, EC 1.3.8.1, 1.3.99.-). Catalysed by butyryl-CoA dehydrogenase: O165_014290; acyl-CoA dehydrogenase: fadE.
(22) trans-Hex-2-enoyl-CoA <=> (S)-Hydroxyhexanoyl-CoA. (S)-Hydroxyhexanoyl-CoA <=> trans-Hex-2-enoyl-CoA + H2O (R04749, EC 4.2.1.17). Catalysed by enoyl-CoA hydratase: O165_009560, O165_009855, O165_014285, O165_024265; 3-hydroxyacyl-CoA dehydrogenase / enoyl-CoA hydratase / 3-hydroxybutyryl-CoA epimerase / enoyl-CoA isomerase: fadB.
(23) (S)-Hydroxyhexanoyl-CoA <=> 3-Oxohexanoyl-CoA. (S)-Hydroxyhexanoyl-CoA + NAD+ <=> 3-Oxohexanoyl-CoA + NADH + H+ (R04748, EC 1.1.1.35). Catalysed by 3-hydroxyacyl-CoA dehydrogenase / enoyl-CoA hydratase / 3-hydroxybutyryl-CoA epimerase / enoyl-CoA isomerase: fadB.
(24) 3-Oxohexanoyl-CoA <=> Butanoyl-CoA + Acetyl-CoA. Acetyl-CoA + Butanoyl-CoA <=> CoA + 3-Oxohexanoyl-CoA (R01177, EC 2.3.1.16, 2.3.1.9). Catalysed by acetyl-CoA C-acetyltransferase: O165_007660, O165_011895, O165_014295, O165_018745, O165_019205; acetyl-CoA acyltransferase: fadA.
(25) Butanoyl-CoA <=> Crotonoyl-CoA. Butanoyl-CoA + FAD <=> FADH2 + Crotonoyl-CoA (R01175, EC 1.3.8.1, 1.3.99.-). Catalysed by butyryl-CoA dehydrogenase: O165_014290; acyl-CoA dehydrogenase: fadE.
(26) Crotonoyl-CoA <=> (S)-3-Hydroxybutanoyl-CoA. (S)-3-Hydroxybutanoyl-CoA <=> Crotonoyl-CoA + H2O (R03026, EC 4.2.1.17). Catalysed by enoyl-CoA hydratase: O165_009560, O165_009855, O165_014285, O165_024265; 3-hydroxyacyl-CoA dehydrogenase / enoyl-CoA hydratase / 3-hydroxybutyryl-CoA epimerase / enoyl-CoA isomerase: fadB.
(27) (S)-3-Hydroxybutanoyl-CoA <=> Acetoacetyl-CoA. (S)-3-Hydroxybutanoyl-CoA + NAD+ <=> Acetoacetyl-CoA + NADH + H+ (R01975, EC 1.1.1.35). Catalysed by 3-hydroxyacyl-CoA dehydrogenase / enoyl-CoA hydratase / 3-hydroxybutyryl-CoA epimerase / enoyl-CoA isomerase: fadB.
(28) Acetoacetyl-CoA <=> Acetyl-CoA. 2 Acetyl-CoA <=> CoA + Acetoacetyl-CoA (R00238, EC 2.3.1.16, 2.3.1.9). Catalysed by acetyl-CoA C-acetyltransferase: O165_007660, O165_011895, O165_014295, O165_018745, O165_019205; acetyl-CoA acyltransferase: fadA.

Fatty acid biosynthesis, elongation (module M00083, complete in this genome)
(1) Acetyl-[acyl-carrier protein] + Malonyl-[acyl-carrier protein] <=> Acetoacetyl-[acp]. Acetyl-[acyl-carrier protein] + Malonyl-[acyl-carrier protein] <=> Acetoacetyl-[acp] + CO2 + Acyl-carrier protein (R04355, EC 2.3.1.179, 2.3.1.41). Catalysed by 3-oxoacyl-[acyl-carrier-protein] synthase I: O165_014650; 3-oxoacyl-[acyl-carrier-protein] synthase II: O165_003710.
(2) Acetoacetyl-[acp] <=> (3R)-3-Hydroxybutanoyl-[acyl-carrier protein]. (3R)-3-Hydroxybutanoyl-[acyl-carrier protein] + NADP+ <=> Acetoacetyl-[acp] + NADPH + H+ (R04533, EC 1.1.1.100). Catalysed by 3-oxoacyl-[acyl-carrier protein] reductase: O165_008840, fabG (O165_021180).
(3) (3R)-3-Hydroxybutanoyl-[acyl-carrier protein] <=> But-2-enoyl-[acyl-carrier protein]. Reaction R04428.
(4) But-2-enoyl-[acyl-carrier protein] <=> Butyryl-[acp]. Reaction R04429 or R04430.
(5) Butyryl-[acp] + Malonyl-[acyl-carrier protein] <=> 3-Oxohexanoyl-[acp]. Butyryl-[acp] + Malonyl-[acyl-carrier protein] <=> 3-Oxohexanoyl-[acp] + CO2 + Acyl-carrier protein (R04952, EC 2.3.1.179, 2.3.1.41). Catalysed by 3-oxoacyl-[acyl-carrier-protein] synthase I: O165_014650; 3-oxoacyl-[acyl-carrier-protein] synthase II: O165_003710.
(6) 3-Oxohexanoyl-[acp] <=> (3R)-3-Hydroxyhexanoyl-[acyl-carrier protein]. (3R)-3-Hydroxyhexanoyl-[acyl-carrier protein] + NADP+ <=> 3-Oxohexanoyl-[acp] + NADPH + H+ (R04953, EC 1.1.1.100). Catalysed by 3-oxoacyl-[acyl-carrier protein] reductase: O165_008840, fabG.
(7) (3R)-3-Hydroxyhexanoyl-[acyl-carrier protein] <=> trans-Hex-2-enoyl-[acp]. Reaction R04954.
(8) trans-Hex-2-enoyl-[acp] <=> Hexanoyl-[acp]. Reaction R04955 or R04956.
(9) Hexanoyl-[acp] + Malonyl-[acyl-carrier protein] <=> 3-Oxooctanoyl-[acp]. Hexanoyl-[acp] + Malonyl-[acyl-carrier protein] <=> 3-Oxooctanoyl-[acp] + CO2 + Acyl-carrier protein (R04957, EC 2.3.1.179, 2.3.1.41). Catalysed by 3-oxoacyl-[acyl-carrier-protein] synthase I: O165_014650; 3-oxoacyl-[acyl-carrier-protein] synthase II: O165_003710.
(10) 3-Oxooctanoyl-[acp] <=> (3R)-3-Hydroxyoctanoyl-[acyl-carrier protein]. (3R)-3-Hydroxyoctanoyl-[acyl-carrier protein] + NADP+ <=> 3-Oxooctanoyl-[acp] + NADPH + H+ (R04536, EC 1.1.1.100). Catalysed by 3-oxoacyl-[acyl-carrier protein] reductase: O165_008840, fabG.
(11) (3R)-3-Hydroxyoctanoyl-[acyl-carrier protein] <=> trans-Oct-2-enoyl-[acp]. Reaction R04537.
(12) trans-Oct-2-enoyl-[acp] <=> Octanoyl-[acp]. Reaction R04958 or R04959.
(13) Octanoyl-[acp] + Malonyl-[acyl-carrier protein] <=> 3-Oxodecanoyl-[acp]. Octanoyl-[acp] + Malonyl-[acyl-carrier protein] <=> 3-Oxodecanoyl-[acp] + CO2 + Acyl-carrier protein (R04960, EC 2.3.1.179, 2.3.1.41). Catalysed by 3-oxoacyl-[acyl-carrier-protein] synthase I: O165_014650; 3-oxoacyl-[acyl-carrier-protein] synthase II: O165_003710.
(14) 3-Oxodecanoyl-[acp] <=> (3R)-3-Hydroxydecanoyl-[acyl-carrier protein]. (3R)-3-Hydroxydecanoyl-[acyl-carrier protein] + NADP+ <=> 3-Oxodecanoyl-[acp] + NADPH (R04534, EC 1.1.1.100). Catalysed by 3-oxoacyl-[acyl-carrier protein] reductase: O165_008840, fabG.
(15) (3R)-3-Hydroxydecanoyl-[acyl-carrier protein] <=> trans-Dec-2-enoyl-[acp]. Reaction R04535.
(16) trans-Dec-2-enoyl-[acp] <=> Decanoyl-[acp]. Reaction R04961 or R04962.
(17) Decanoyl-[acp] + Malonyl-[acyl-carrier protein] <=> 3-Oxododecanoyl-[acp]. Decanoyl-[acp] + Malonyl-[acyl-carrier protein] <=> 3-Oxododecanoyl-[acp] + CO2 + Acyl-carrier protein (R04963, EC 2.3.1.179, 2.3.1.41). Catalysed by 3-oxoacyl-[acyl-carrier-protein] synthase I: O165_014650; 3-oxoacyl-[acyl-carrier-protein] synthase II: O165_003710.
(18) 3-Oxododecanoyl-[acp] <=> (3R)-3-Hydroxydodecanoyl-[acyl-carrier protein]. (3R)-3-Hydroxydodecanoyl-[acyl-carrier protein] + NADP+ <=> 3-Oxododecanoyl-[acp] + NADPH + H+ (R04964, EC 1.1.1.100). Catalysed by 3-oxoacyl-[acyl-carrier protein] reductase: O165_008840, fabG.
(19) (3R)-3-Hydroxydodecanoyl-[acyl-carrier protein] <=> trans-Dodec-2-enoyl-[acp]. Reaction R04965.
(20) trans-Dodec-2-enoyl-[acp] <=> Dodecanoyl-[acyl-carrier protein]. Reaction R04724 or R04725.
(21) Dodecanoyl-[acyl-carrier protein] + Malonyl-[acyl-carrier protein] <=> 3-Oxotetradecanoyl-[acp]. Dodecanoyl-[acyl-carrier protein] + Malonyl-[acyl-carrier protein] <=> 3-Oxotetradecanoyl-[acp] + CO2 + Acyl-carrier protein (R04726, EC 2.3.1.179, 2.3.1.41). Catalysed by 3-oxoacyl-[acyl-carrier-protein] synthase I: O165_014650; 3-oxoacyl-[acyl-carrier-protein] synthase II: O165_003710.
(22) 3-Oxotetradecanoyl-[acp] <=> (3R)-3-Hydroxytetradecanoyl-[acyl-carrier protein]. (3R)-3-Hydroxytetradecanoyl-[acyl-carrier protein] + NADP+ <=> 3-Oxotetradecanoyl-[acp] + NADPH + H+ (R04566, EC 1.1.1.100). Catalysed by 3-oxoacyl-[acyl-carrier protein] reductase: O165_008840, fabG.
(23) (3R)-3-Hydroxytetradecanoyl-[acyl-carrier protein] <=> trans-Tetradec-2-enoyl-[acp]. Reaction R04568.
(24) trans-Tetradec-2-enoyl-[acp] <=> Tetradecanoyl-[acp]. Reaction R04966 or R04967.
(25) Tetradecanoyl-[acp] + Malonyl-[acyl-carrier protein] <=> 3-Oxohexadecanoyl-[acp]. Tetradecanoyl-[acp] + Malonyl-[acyl-carrier protein] <=> 3-Oxohexadecanoyl-[acp] + CO2 + Acyl-carrier protein (R04968, EC 2.3.1.179, 2.3.1.41). Catalysed by 3-oxoacyl-[acyl-carrier-protein] synthase I: O165_014650; 3-oxoacyl-[acyl-carrier-protein] synthase II: O165_003710.
(26) 3-Oxohexadecanoyl-[acp] <=> (3R)-3-Hydroxypalmitoyl-[acyl-carrier protein]. (3R)-3-Hydroxypalmitoyl-[acyl-carrier protein] + NADP+ <=> 3-Oxohexadecanoyl-[acp] + NADPH + H+ (R04543, EC 1.1.1.100). Catalysed by 3-oxoacyl-[acyl-carrier protein] reductase: O165_008840, fabG.
(27) (3R)-3-Hydroxypalmitoyl-[acyl-carrier protein] <=> trans-Hexadec-2-enoyl-[acp]. Reaction R04544.
(28) trans-Hexadec-2-enoyl-[acp] <=> Hexadecanoyl-[acp]. Reaction R04969 or R04970.

Lysine degradation, bacteria, L-lysine => glutarate => succinate/acetyl-CoA (module M00957, complete in this genome)
(1) L-Lysine <=> 5-Aminopentanamide. L-Lysine + Oxygen <=> 5-Aminopentanamide + CO2 + H2O (R00449, EC 1.13.12.2). Catalysed by lysine 2-monooxygenase: O165_025840.
(2) 5-Aminopentanamide <=> 5-Aminopentanoate. 5-Aminopentanamide + H2O <=> 5-Aminopentanoate + Ammonia (R02273, EC 3.5.1.30). Catalysed by 5-aminopentanamidase: O165_025835.
(3) 5-Aminopentanoate <=> 5-Oxopentanoate. 5-Aminopentanoate + 2-Oxoglutarate <=> 5-Oxopentanoate + L-Glutamate (R02274, EC 2.6.1.48). Catalysed by 5-aminovalerate/4-aminobutyrate aminotransferase: O165_022190.
(4) 5-Oxopentanoate <=> Glutarate. 5-Oxopentanoate + NAD+ + H2O <=> Glutarate + NADH + H+ (R02401, EC 1.2.1.20). Catalysed by succinate-semialdehyde dehydrogenase / glutarate-semialdehyde dehydrogenase: gabD (O165_009760), gabD (O165_022195), gabD (O165_024210).
(5) Glutarate + 2-Oxoglutarate <=> (S)-2-Hydroxyglutarate + Succinate. Glutarate + 2-Oxoglutarate + Oxygen <=> (S)-2-Hydroxyglutarate + Succinate + CO2 (R12216, EC 1.14.11.64). Catalysed by glutarate dioxygenase: O165_009775.
(6) (S)-2-Hydroxyglutarate <=> 2-Oxoglutarate. (S)-2-Hydroxyglutarate + Quinone <=> 2-Oxoglutarate + Hydroquinone (R12217, EC 1.1.5.13). Catalysed by (S)-2-hydroxyglutarate dehydrogenase: O165_009770, O165_014880.
(7) From the product of step 4: Glutarate <=> Glutaryl-CoA. Glutarate + Succinyl-CoA <=> Glutaryl-CoA + Succinate (R13035, EC 2.8.3.-). Catalysed by glutaryl-CoA transferase: O165_009840, O165_024250, O165_024790.
(8) Glutaryl-CoA <=> Crotonoyl-CoA. Glutaryl-CoA + Electron-transferring flavoprotein <=> Crotonoyl-CoA + Reduced electron-transferring flavoprotein + CO2 (R02488, EC 1.3.8.6). Catalysed by glutaryl-CoA dehydrogenase: O165_024785.
(9) Crotonoyl-CoA <=> (S)-3-Hydroxybutanoyl-CoA. Reaction R03026 (O165_009560, O165_009855, O165_014285, O165_024265, fadB), as in step 26 of module M00087.
(10) (S)-3-Hydroxybutanoyl-CoA <=> Acetoacetyl-CoA. Reaction R01975 (fadB), as in step 27 of module M00087.
(11) Acetoacetyl-CoA <=> Acetyl-CoA. Reaction R00238 (O165_007660, O165_011895, O165_014295, O165_018745, O165_019205, fadA), as in step 28 of module M00087.

Ubiquinone biosynthesis, prokaryotes, chorismate (+ polyprenyl-PP) => ubiquinol (module M00117, complete in this genome)
(1) Chorismate <=> 4-Hydroxybenzoate. 4-Hydroxybenzoate + Pyruvate <=> Chorismate (R01302, EC 4.1.3.40). Catalysed by chorismate lyase: O165_022740.
(2) 4-Hydroxybenzoate + all-trans-Polyprenyl diphosphate <=> 4-Hydroxy-3-polyprenylbenzoate. all-trans-Polyprenyl diphosphate + 4-Hydroxybenzoate <=> 4-Hydroxy-3-polyprenylbenzoate + Diphosphate (R05000, EC 2.5.1.39). Catalysed by 4-hydroxybenzoate polyprenyltransferase: ubiA (O165_022745).
(3) 4-Hydroxy-3-polyprenylbenzoate <=> 2-Polyprenylphenol. 2-Polyprenylphenol + CO2 <=> 4-Hydroxy-3-polyprenylbenzoate (R04985, EC 4.1.1.98). Catalysed by 4-hydroxy-3-polyprenylbenzoate decarboxylase: O165_025005; flavin prenyltransferase: O165_026765.
(4) 2-Polyprenylphenol <=> 2-Polyprenyl-6-hydroxyphenol. 2-Polyprenylphenol + NADPH + H+ + Oxygen <=> 2-Polyprenyl-6-hydroxyphenol + NADP+ + H2O (R08768, EC 1.14.13.240). Catalysed by 2-polyprenylphenol 6-hydroxylase: O165_022065.
(5) 2-Polyprenyl-6-hydroxyphenol <=> 2-Polyprenyl-6-methoxyphenol. 2-Polyprenyl-6-hydroxyphenol + S-Adenosyl-L-methionine <=> 2-Polyprenyl-6-methoxyphenol + S-Adenosyl-L-homocysteine (R08769, EC 2.1.1.222). Catalysed by 2-polyprenyl-6-hydroxyphenyl methylase / 3-demethylubiquinone-9 3-methyltransferase: O165_002555.
(6) 2-Polyprenyl-6-methoxyphenol <=> 2-Methoxy-6-all-trans-polyprenyl-1,4-benzoquinol. 2-Polyprenyl-6-methoxyphenol + Oxygen <=> 2-Methoxy-6-all-trans-polyprenyl-1,4-benzoquinol + H2O (R12658, EC 1.14.13.-). Catalysed by 2-octaprenyl-6-methoxyphenol hydroxylase: O165_022075.
(7) 2-Methoxy-6-all-trans-polyprenyl-1,4-benzoquinol <=> 5-Methoxy-2-methyl-3-(all-trans-polyprenyl)benzene-1,4-diol. S-Adenosyl-L-methionine + 2-Methoxy-6-all-trans-polyprenyl-1,4-benzoquinol <=> S-Adenosyl-L-homocysteine + 5-Methoxy-2-methyl-3-(all-trans-polyprenyl)benzene-1,4-diol (R09737, EC 2.1.1.201). Catalysed by demethylmenaquinone methyltransferase / 2-methoxy-6-polyprenyl-1,4-benzoquinol methylase: ubiE (O165_020795).
(8) 5-Methoxy-2-methyl-3-(all-trans-polyprenyl)benzene-1,4-diol <=> 3-Demethylubiquinol. 5-Methoxy-2-methyl-3-(all-trans-polyprenyl)benzene-1,4-diol + Reduced acceptor + Oxygen <=> 3-Demethylubiquinol + Acceptor + H2O (R12067, EC 1.14.99.60). Catalysed by 3-demethoxyubiquinol 3-hydroxylase: O165_026100.
(9) 3-Demethylubiquinol <=> Ubiquinol. S-Adenosyl-L-methionine + 3-Demethylubiquinol <=> S-Adenosyl-L-homocysteine + Ubiquinol (R12657, EC 2.1.1.64). Catalysed by 2-polyprenyl-6-hydroxyphenyl methylase / 3-demethylubiquinone-9 3-methyltransferase: O165_002555.

Lysine biosynthesis, succinyl-DAP pathway, aspartate => lysine (module M00016, complete in this genome)
(1) L-Aspartate <=> 4-Phospho-L-aspartate. ATP + L-Aspartate <=> ADP + 4-Phospho-L-aspartate (R00480, EC 2.7.2.4). Catalysed by aspartate kinase: O165_015705, O165_024170.
(2) 4-Phospho-L-aspartate <=> L-Aspartate 4-semialdehyde. L-Aspartate 4-semialdehyde + Orthophosphate + NADP+ <=> 4-Phospho-L-aspartate + NADPH + H+ (R02291, EC 1.2.1.11). Catalysed by aspartate-semialdehyde dehydrogenase: O165_015125.
(3) L-Aspartate 4-semialdehyde <=> (2S,4S)-4-Hydroxy-2,3,4,5-tetrahydrodipicolinate. Reaction R10147.
(4) (2S,4S)-4-Hydroxy-2,3,4,5-tetrahydrodipicolinate <=> 2,3,4,5-Tetrahydrodipicolinate. Reaction R04198 or R04199.
(5) 2,3,4,5-Tetrahydrodipicolinate <=> N-Succinyl-2-L-amino-6-oxoheptanedioate. Succinyl-CoA + 2,3,4,5-Tetrahydrodipicolinate + H2O <=> CoA + N-Succinyl-2-L-amino-6-oxoheptanedioate (R04365, EC 2.3.1.117). Catalysed by 2,3,4,5-tetrahydropyridine-2,6-dicarboxylate N-succinyltransferase: O165_017395.
(6) N-Succinyl-2-L-amino-6-oxoheptanedioate <=> N-Succinyl-LL-2,6-diaminoheptanedioate. N-Succinyl-LL-2,6-diaminoheptanedioate + 2-Oxoglutarate <=> N-Succinyl-2-L-amino-6-oxoheptanedioate + L-Glutamate (R04475, EC 2.6.1.17). Catalysed by acetylornithine/N-succinyldiaminopimelate aminotransferase: O165_025795.
(7) N-Succinyl-LL-2,6-diaminoheptanedioate <=> LL-2,6-Diaminoheptanedioate. N-Succinyl-LL-2,6-diaminoheptanedioate + H2O <=> Succinate + LL-2,6-Diaminoheptanedioate (R02734, EC 3.5.1.18). Catalysed by succinyl-diaminopimelate desuccinylase: O165_017425.
(8) LL-2,6-Diaminoheptanedioate <=> meso-2,6-Diaminoheptanedioate (R02735, EC 5.1.1.7). Catalysed by diaminopimelate epimerase: O165_022475.
(9) meso-2,6-Diaminoheptanedioate <=> L-Lysine. meso-2,6-Diaminoheptanedioate <=> L-Lysine + CO2 (R00451, EC 4.1.1.20). Catalysed by diaminopimelate decarboxylase: O165_022470.

Valine/isoleucine biosynthesis, pyruvate => valine / 2-oxobutanoate => isoleucine (module M00019, complete in this genome)
(1) Pyruvate <=> (S)-2-Acetolactate. (S)-2-Acetolactate + CO2 <=> 2 Pyruvate (R00226, EC 2.2.1.6). Catalysed by acetolactate synthase I/II/III large subunit: O165_000325, O165_016585; acetolactate synthase I/III small subunit: ilvH (O165_019500).
(2) (S)-2-Acetolactate => 3-Hydroxy-3-methyl-2-oxobutanoic acid. Reaction R05071.
(3) 3-Hydroxy-3-methyl-2-oxobutanoic acid => (R)-2,3-Dihydroxy-3-methylbutanoate. Reaction R04440.
(4) (R)-2,3-Dihydroxy-3-methylbutanoate <=> 3-Methyl-2-oxobutanoic acid. (R)-2,3-Dihydroxy-3-methylbutanoate <=> 3-Methyl-2-oxobutanoic acid + H2O (R04441, EC 4.2.1.9). Catalysed by dihydroxy-acid dehydratase: O165_025435.
(5) 3-Methyl-2-oxobutanoic acid <=> L-Valine. L-Valine + 2-Oxoglutarate <=> 3-Methyl-2-oxobutanoic acid + L-Glutamate (R01214, EC 2.6.1.42). Catalysed by branched-chain amino acid aminotransferase: O165_008060.
(6) New starting compound: 2-Oxobutanoate <=> (S)-2-Aceto-2-hydroxybutanoate. Pyruvate + 2-Oxobutanoate <=> (S)-2-Aceto-2-hydroxybutanoate + CO2 (R08648, EC 2.2.1.6). Catalysed by acetolactate synthase I/II/III large subunit: O165_000325, O165_016585; acetolactate synthase I/III small subunit: ilvH.
(7) (S)-2-Aceto-2-hydroxybutanoate => (R)-3-Hydroxy-3-methyl-2-oxopentanoate. Reaction R05069.
(8) (R)-3-Hydroxy-3-methyl-2-oxopentanoate => (R)-2,3-Dihydroxy-3-methylpentanoate. Reaction R05068.
(9) (R)-2,3-Dihydroxy-3-methylpentanoate <=> (S)-3-Methyl-2-oxopentanoic acid. (R)-2,3-Dihydroxy-3-methylpentanoate <=> (S)-3-Methyl-2-oxopentanoic acid + H2O (R05070, EC 4.2.1.9). Catalysed by dihydroxy-acid dehydratase: O165_025435.
(10) (S)-3-Methyl-2-oxopentanoic acid <=> L-Isoleucine. L-Isoleucine + 2-Oxoglutarate <=> (S)-3-Methyl-2-oxopentanoic acid + L-Glutamate (R02199, EC 2.6.1.42). Catalysed by branched-chain amino acid aminotransferase: O165_008060.

Pyrimidine degradation, uracil => beta-alanine, thymine => 3-aminoisobutanoate (module M00046, complete in this genome)
(1) Uracil <=> 5,6-Dihydrouracil. 5,6-Dihydrouracil + NAD+ <=> Uracil + NADH + H+ (R00977, EC 1.3.1.1). Catalysed by dihydropyrimidine dehydrogenase (NAD+) subunit PreT: O165_005880; dihydropyrimidine dehydrogenase (NAD+) subunit PreA: O165_005885.
(2) 5,6-Dihydrouracil <=> 3-Ureidopropionate. 5,6-Dihydrouracil + H2O <=> 3-Ureidopropionate (R02269, EC 3.5.2.2). Catalysed by dihydropyrimidinase: O165_005875.
(3) 3-Ureidopropionate <=> beta-Alanine. 3-Ureidopropionate + H2O <=> beta-Alanine + CO2 + Ammonia (R00905, EC 3.5.1.6). Catalysed by beta-ureidopropionase / N-carbamoyl-L-amino-acid hydrolase: O165_005260, O165_005865, O165_006785.
(4) New starting compound: Thymine <=> (R)-5,6-Dihydrothymine. (R)-5,6-Dihydrothymine + NAD+ <=> Thymine + NADH + H+ (R11026, EC 1.3.1.1). Catalysed by dihydropyrimidine dehydrogenase (NAD+) subunit PreT: O165_005880; dihydropyrimidine dehydrogenase (NAD+) subunit PreA: O165_005885.
(5) (R)-5,6-Dihydrothymine <=> (R)-3-Ureidoisobutyrate. (R)-5,6-Dihydrothymine + H2O <=> (R)-3-Ureidoisobutyrate (R03055, EC 3.5.2.2). Catalysed by dihydropyrimidinase: O165_005875.
(6) (R)-3-Ureidoisobutyrate <=> (R)-3-Amino-2-methylpropanoate. (R)-3-Ureidoisobutyrate + H2O <=> (R)-3-Amino-2-methylpropanoate + CO2 + Ammonia (R04666, EC 3.5.1.6). Catalysed by beta-ureidopropionase / N-carbamoyl-L-amino-acid hydrolase: O165_005260, O165_005865, O165_006785.

Threonine biosynthesis, aspartate => homoserine => threonine (module M00018, complete in this genome)
(1) L-Aspartate <=> 4-Phospho-L-aspartate. Reaction R00480 (O165_015705, O165_024170), as in step 1 of module M00016.
(2) 4-Phospho-L-aspartate <=> L-Aspartate 4-semialdehyde. Reaction R02291 (O165_015125), as in step 2 of module M00016.
(3) L-Aspartate 4-semialdehyde <=> L-Homoserine. L-Homoserine + NAD+ <=> L-Aspartate 4-semialdehyde + NADH + H+ (R01773, EC 1.1.1.3). Catalysed by homoserine dehydrogenase: O165_017505. Alternatively: L-Homoserine + NADP+ <=> L-Aspartate 4-semialdehyde + NADPH + H+ (R01775, EC 1.1.1.3). Catalysed by homoserine dehydrogenase: O165_017505.
(4) L-Homoserine <=> O-Phospho-L-homoserine. ATP + L-Homoserine <=> ADP + O-Phospho-L-homoserine (R01771, EC 2.7.1.39). Catalysed by homoserine kinase type II: O165_024450.
(5) O-Phospho-L-homoserine <=> L-Threonine. O-Phospho-L-homoserine + H2O <=> L-Threonine + Orthophosphate (R01466, EC 4.2.3.1). Catalysed by threonine synthase: O165_017500.

Betaine degradation, bacteria, betaine => pyruvate (module M00975, complete in this genome)
(1) Betaine <=> N,N-Dimethylglycine. Reaction R13016.
(2) N,N-Dimethylglycine <=> Sarcosine. N,N-Dimethylglycine + 2 Oxidized ferredoxin + H2O <=> Sarcosine + Formaldehyde + 2 Reduced ferredoxin + 2 H+ (R13028, EC 1.5.7.3). Catalysed by N,N-dimethylglycine/sarcosine dehydrogenase ferredoxin subunit: O165_025465.
(3) Sarcosine <=> Glycine. Sarcosine + H2O + Oxygen <=> Glycine + Formaldehyde + Hydrogen peroxide (R00610, EC 1.5.3.1). Catalysed by sarcosine oxidase: O165_007420; sarcosine oxidase, subunit gamma: O165_024185. Alternatively: Sarcosine + Tetrahydrofolate + Oxygen <=> Glycine + 5,10-Methylenetetrahydrofolate + Hydrogen peroxide (R12967, EC 1.5.3.24). Catalysed by sarcosine oxidase, subunit gamma: O165_024185. Alternatively: Sarcosine + 2 Oxidized ferredoxin + H2O <=> Glycine + Formaldehyde + 2 Reduced ferredoxin + 2 H+ (R13029, EC 1.5.7.3). Catalysed by N,N-dimethylglycine/sarcosine dehydrogenase ferredoxin subunit: O165_025465.
(4) Glycine <=> L-Serine. 5,10-Methylenetetrahydrofolate + Glycine + H2O <=> Tetrahydrofolate + L-Serine (R00945, EC 2.1.2.1). Catalysed by glycine hydroxymethyltransferase: glyA (O165_024160), glyA (O165_025525), glyA (O165_027425).
(5) L-Serine <=> Pyruvate. L-Serine <=> Pyruvate + Ammonia (R00220, EC 4.3.1.17, 4.3.1.19). Catalysed by L-serine dehydratase: O165_021515; L-serine/L-threonine ammonia-lyase: O165_006845.

Riboflavin biosynthesis, plants and bacteria, GTP => riboflavin/FMN/FAD (module M00125, complete in this genome)
(1) GTP <=> 2,5-Diamino-6-(5-phospho-D-ribosylamino)pyrimidin-4(3H)-one. GTP + 4 H2O <=> Formate + 2,5-Diamino-6-(5-phospho-D-ribosylamino)pyrimidin-4(3H)-one + 2 Orthophosphate (R00425, EC 3.5.4.25). Catalysed by GTP cyclohydrolase II: O165_012505.
(2) 2,5-Diamino-6-(5-phospho-D-ribosylamino)pyrimidin-4(3H)-one <=> 5-Amino-6-(5'-phosphoribosylamino)uracil. Reaction R03459.
(3) 5-Amino-6-(5'-phosphoribosylamino)uracil <=> 5-Amino-6-(5'-phospho-D-ribitylamino)uracil. Reaction R03458.
(4) 5-Amino-6-(5'-phospho-D-ribitylamino)uracil <=> 5-Amino-6-(1-D-ribitylamino)uracil. 5-Amino-6-(5'-phospho-D-ribitylamino)uracil + H2O <=> 5-Amino-6-(1-D-ribitylamino)uracil + Orthophosphate (R07280, EC 3.1.3.104). Catalysed by FMN hydrolase / 5-amino-6-(5-phospho-D-ribitylamino)uracil phosphatase: O165_022490.
(5) New starting compound: D-Ribulose 5-phosphate <=> L-3,4-Dihydroxybutan-2-one 4-phosphate. Reaction R07281.
(6) 5-Amino-6-(1-D-ribitylamino)uracil + L-3,4-Dihydroxybutan-2-one 4-phosphate <=> 6,7-Dimethyl-8-(D-ribityl)lumazine. 5-Amino-6-(1-D-ribitylamino)uracil + L-3,4-Dihydroxybutan-2-one 4-phosphate <=> 6,7-Dimethyl-8-(D-ribityl)lumazine + 2 H2O + Orthophosphate (R04457, EC 2.5.1.78). Catalysed by 6,7-dimethyl-8-ribityllumazine synthase: ribH (O165_026595).
(7) 6,7-Dimethyl-8-(D-ribityl)lumazine <=> Riboflavin. Reaction R00066.
(8) Riboflavin <=> FMN. ATP + Riboflavin <=> ADP + FMN (R00549, EC 2.7.1.26). Catalysed by riboflavin kinase / FMN adenylyltransferase: O165_019075.
(9) FMN <=> FAD. ATP + FMN <=> Diphosphate + FAD (R00161, EC 2.7.7.2). Catalysed by riboflavin kinase / FMN adenylyltransferase: O165_019075.

Arginine succinyltransferase pathway, arginine => glutamate (module M00879, complete in this genome)
(1) L-Arginine <=> N2-Succinyl-L-arginine. Succinyl-CoA + L-Arginine <=> CoA + N2-Succinyl-L-arginine (R00832, EC 2.3.1.109). Catalysed by arginine N-succinyltransferase: O165_015735, O165_015740.
(2) N2-Succinyl-L-arginine <=> N2-Succinyl-L-ornithine. N2-Succinyl-L-arginine + 2 H2O <=> N2-Succinyl-L-ornithine + CO2 + 2 Ammonia (R04189, EC 3.5.3.23). Catalysed by succinylarginine dihydrolase: O165_015725.
(3) N2-Succinyl-L-ornithine <=> N-Succinyl-L-glutamate 5-semialdehyde. N2-Succinyl-L-ornithine + 2-Oxoglutarate <=> N-Succinyl-L-glutamate 5-semialdehyde + L-Glutamate (R04217, EC 2.6.1.81). Catalysed by succinylornithine aminotransferase: argD (O165_015745).
(4) N-Succinyl-L-glutamate 5-semialdehyde <=> N-Succinyl-L-glutamate. N-Succinyl-L-glutamate 5-semialdehyde + NAD+ + H2O <=> N-Succinyl-L-glutamate + NADH + H+ (R05049, EC 1.2.1.71). Catalysed by succinylglutamic semialdehyde dehydrogenase: astD (O165_015730).
(5) N-Succinyl-L-glutamate <=> L-Glutamate. N-Succinyl-L-glutamate + H2O <=> L-Glutamate + Succinate (R00411, EC 3.5.1.96). Catalysed by succinylglutamate desuccinylase: O165_015715.
